One subsystem of Model Exported from COBRA Toolbox (emilpaulitz/PCM), a genome-scale metabolic model of Arabidopsis thaliana: 16 reactions and 8 genes.
The model file names no subsystems; reactions are grouped by the subsystem or pathway that their identifiers have in BiGG, VMH, KEGG or MetaCyc, so a group may be only a fragment of its pathway.

reaction | equation | compartment | EC | gene rule | PMID
Tetrahydrodipicolinate synthase | Pyruvate + Aspartate 4-semialdehyde + 0.0240693 prot_Q9FVC8 → H2O + H+ + (2S,4S)-4-Hydroxy-2,3,4,5-tetrahydrodipicolinate | chloroplast | - | DHDPS2 | -
2,3,4,5-tetrahydrodipicolinate:NAD+ 4-oxidoreductase (reversible) | H+ + NADH + (2S,4S)-4-Hydroxy-2,3,4,5-tetrahydrodipicolinate + 0.496693 prot_O80574 → H2O + NAD+ + 2,3,4,5-Tetrahydrodipicolinate | chloroplast | - | AT2G44040 | -
2,3,4,5-tetrahydrodipicolinate:NAD+ 4-oxidoreductase | H2O + NAD+ + 2,3,4,5-Tetrahydrodipicolinate + 0.496693 prot_O80574 → H+ + NADH + (2S,4S)-4-Hydroxy-2,3,4,5-tetrahydrodipicolinate | chloroplast | - | AT2G44040 | -
2,3,4,5-tetrahydrodipicolinate:NAD+ 4-oxidoreductase (reversible) | H+ + NADH + (2S,4S)-4-Hydroxy-2,3,4,5-tetrahydrodipicolinate + 0.500926 prot_Q8LB01 → H2O + NAD+ + 2,3,4,5-Tetrahydrodipicolinate | chloroplast | - | AT3G59890 | -
2,3,4,5-tetrahydrodipicolinate:NAD+ 4-oxidoreductase | H2O + NAD+ + 2,3,4,5-Tetrahydrodipicolinate + 0.500926 prot_Q8LB01 → H+ + NADH + (2S,4S)-4-Hydroxy-2,3,4,5-tetrahydrodipicolinate | chloroplast | - | AT3G59890 | -
2,3,4,5-tetrahydrodipicolinate:NADP+ 4-oxidoreductase (reversible) | H+ + NADPH + (2S,4S)-4-Hydroxy-2,3,4,5-tetrahydrodipicolinate + 0.496693 prot_O80574 → H2O + NADP+ + 2,3,4,5-Tetrahydrodipicolinate | chloroplast | - | AT2G44040 | -
2,3,4,5-tetrahydrodipicolinate:NADP+ 4-oxidoreductase | H2O + NADP+ + 2,3,4,5-Tetrahydrodipicolinate + 0.496693 prot_O80574 → H+ + NADPH + (2S,4S)-4-Hydroxy-2,3,4,5-tetrahydrodipicolinate | chloroplast | - | AT2G44040 | -
2,3,4,5-tetrahydrodipicolinate:NADP+ 4-oxidoreductase (reversible) | H+ + NADPH + (2S,4S)-4-Hydroxy-2,3,4,5-tetrahydrodipicolinate + 0.500926 prot_Q8LB01 → H2O + NADP+ + 2,3,4,5-Tetrahydrodipicolinate | chloroplast | - | AT3G59890 | -
2,3,4,5-tetrahydrodipicolinate:NADP+ 4-oxidoreductase | H2O + NADP+ + 2,3,4,5-Tetrahydrodipicolinate + 0.500926 prot_Q8LB01 → H+ + NADPH + (2S,4S)-4-Hydroxy-2,3,4,5-tetrahydrodipicolinate | chloroplast | - | AT3G59890 | -
LL-2,6-diaminoheptanedioate:2-oxoglutarate aminotransferase (reversible) | H2O + H+ + L-Glutamate + 2,3,4,5-Tetrahydrodipicolinate + 0.736784 prot_Q93ZN9 → 2-Oxoglutarate + Diaminopimelate | chloroplast | - | AGD2 | -
LL-2,6-Diaminoheptanedioate 2-epimerase | Diaminopimelate + 0.0846007 prot_Q9LFG2 → meso-Diaminopimelate | chloroplast | - | AT3G53580 | -
DAP decarboxylase | H+ + meso-Diaminopimelate + 0.950603 prot_Q949X7 → CO2 + L-Lysine | chloroplast | - | AT3G14390 | -
DAP decarboxylase | H+ + meso-Diaminopimelate + 0.961377 prot_Q94A94 → CO2 + L-Lysine | chloroplast | - | AT5G11880 | -
LL-2,6-Diaminoheptanedioate 2-epimerase (reversible) | meso-Diaminopimelate + 0.0846007 prot_Q9LFG2 → Diaminopimelate | chloroplast | - | AT3G53580 | -
LL-2,6-diaminoheptanedioate:2-oxoglutarate aminotransferase | 2-Oxoglutarate + Diaminopimelate + 0.736784 prot_Q93ZN9 → H2O + H+ + L-Glutamate + 2,3,4,5-Tetrahydrodipicolinate | chloroplast | - | AGD2 | -
Tetrahydrodipicolinate synthase | Pyruvate + Aspartate 4-semialdehyde + 0.0242652 prot_Q9LZX6 → H2O + H+ + (2S,4S)-4-Hydroxy-2,3,4,5-tetrahydrodipicolinate | chloroplast | - | DHDPS1 | -

Genes: AT3G14390, AT5G11880, DHDPS2, DHDPS1, AT3G53580, AT2G44040, AT3G59890, AGD2

Subsystem: Lysine biosynthesis